Thiamine metabolism - Pseudomonas fluorescens Pf0-1
KEGG pathway pfo00730
Organism: Pseudomonas fluorescens Pf0-1 (Prokaryotes > Bacteria > other Gammaproteobacteria > Pseudomonas)
Projected from a reference pathway through KEGG orthologs, so not all of it need apply to this organism.
Class: Metabolism > Metabolism of cofactors and vitamins

Thiamine biosynthesis, prokaryotes, AIR (+ DXP/glycine) => TMP/TPP (module M00895, partly present):
1) Sulfur-carrier protein => Adenylyl-[sulfur-carrier protein]. Reaction R07459. No gene is listed for this step.
2) Adenylyl-[sulfur-carrier protein] => Thiocarboxy-[sulfur-carrier protein]. [Enzyme]-S-sulfanylcysteine + Adenylyl-[sulfur-carrier protein] + Reduced acceptor <=> AMP + Thiocarboxy-[sulfur-carrier protein] + [Enzyme]-cysteine + Acceptor (R07461, EC 2.8.1.4). Catalysed by tRNA uracil 4-sulfurtransferase: Pfl01_0346.
3) New starting compound: Glycine => Iminoglycine. Glycine + Oxygen <=> Iminoglycine + Hydrogen peroxide (R07463, EC 1.4.3.19). Catalysed by glycine oxidase: Pfl01_4841.
4) 1-Deoxy-D-xylulose 5-phosphate + Iminoglycine + Thiocarboxy-[sulfur-carrier protein] => 2-[(2R,5Z)-2-Carboxy-4-methylthiazol-5(2H)-ylidene]ethyl phosphate. 1-Deoxy-D-xylulose 5-phosphate + Iminoglycine + Thiocarboxy-[sulfur-carrier protein] <=> 2-[(2R,5Z)-2-Carboxy-4-methylthiazol-5(2H)-ylidene]ethyl phosphate + Sulfur-carrier protein + 2 H2O (R10247, EC 2.8.1.10). Catalysed by thiazole synthase: thiG (Pfl01_5330).
5) 2-[(2R,5Z)-2-Carboxy-4-methylthiazol-5(2H)-ylidene]ethyl phosphate => 2-(2-Carboxy-4-methylthiazol-5-yl)ethyl phosphate. Reaction R09977. No gene is listed for this step.
6) New starting compound: Aminoimidazole ribotide => 4-Amino-2-methyl-5-(phosphooxymethyl)pyrimidine. Aminoimidazole ribotide + S-Adenosyl-L-methionine <=> 4-Amino-2-methyl-5-(phosphooxymethyl)pyrimidine + 5'-Deoxyadenosine + L-Methionine + Formate + CO (R03472, EC 4.1.99.17). Catalysed by phosphomethylpyrimidine synthase: Pfl01_0492.
7) 4-Amino-2-methyl-5-(phosphooxymethyl)pyrimidine => 4-Amino-5-hydroxymethyl-2-methylpyrimidine diphosphate. ATP + 4-Amino-2-methyl-5-(phosphooxymethyl)pyrimidine <=> ADP + 4-Amino-5-hydroxymethyl-2-methylpyrimidine diphosphate (R04509, EC 2.7.4.7). Catalysed by hydroxymethylpyrimidine/phosphomethylpyrimidine kinase: thiD (Pfl01_4945).
8) 4-Amino-5-hydroxymethyl-2-methylpyrimidine diphosphate + 2-(2-Carboxy-4-methylthiazol-5-yl)ethyl phosphate => Thiamin monophosphate. 4-Amino-5-hydroxymethyl-2-methylpyrimidine diphosphate + 2-(2-Carboxy-4-methylthiazol-5-yl)ethyl phosphate <=> Thiamin monophosphate + Diphosphate + CO2 (R10712, EC 2.5.1.3). Catalysed by thiamine-phosphate pyrophosphorylase: thiE (Pfl01_4946).
9) Thiamin monophosphate => Thiamin diphosphate. ATP + Thiamin monophosphate <=> ADP + Thiamin diphosphate (R00617, EC 2.7.4.16). Catalysed by thiamine-monophosphate kinase: thiL (Pfl01_5014).

Thiamine salvage pathway, HMP/HET => TMP (module M00899, partly present):
1) 5-(2-Hydroxyethyl)-4-methylthiazole => 4-Methyl-5-(2-phosphooxyethyl)thiazole. Reaction R04448. No gene is listed for this step.
2) New starting compound: 4-Amino-5-hydroxymethyl-2-methylpyrimidine => 4-Amino-2-methyl-5-(phosphooxymethyl)pyrimidine. ATP + 4-Amino-5-hydroxymethyl-2-methylpyrimidine <=> ADP + 4-Amino-2-methyl-5-(phosphooxymethyl)pyrimidine (R03471, EC 2.7.1.49). Catalysed by hydroxymethylpyrimidine/phosphomethylpyrimidine kinase: thiD.
3) 4-Amino-2-methyl-5-(phosphooxymethyl)pyrimidine => 4-Amino-5-hydroxymethyl-2-methylpyrimidine diphosphate. Reaction R04509 (thiD), as in step 7 of module M00895.
4) 4-Amino-5-hydroxymethyl-2-methylpyrimidine diphosphate + 4-Methyl-5-(2-phosphooxyethyl)thiazole => Thiamin monophosphate. 4-Amino-5-hydroxymethyl-2-methylpyrimidine diphosphate + 4-Methyl-5-(2-phosphooxyethyl)thiazole <=> Diphosphate + Thiamin monophosphate (R03223, EC 2.5.1.3). Catalysed by thiamine-phosphate pyrophosphorylase: thiE.

Further reactions:
- Thiamin monophosphate => Thiamine. Thiamin monophosphate + H2O <=> Thiamine + Orthophosphate (R02135, EC 3.1.3.100). Catalysed by ribosome biogenesis GTPase / thiamine phosphate phosphatase: Pfl01_0514.
- Thiamin diphosphate => Thiamin monophosphate. Thiamin diphosphate + H2O <=> Thiamin monophosphate + Orthophosphate (R00615, EC 3.6.1.-). Catalysed by ribosome biogenesis GTPase / thiamine phosphate phosphatase: Pfl01_0514.
- Thiamin diphosphate => Thiamin triphosphate. Thiamin diphosphate + ADP <=> Thiamin triphosphate + AMP (R11319, EC 2.7.4.3). Catalysed by adenylate kinase: Pfl01_1070.
- D-Glyceraldehyde 3-phosphate + Pyruvate => 1-Deoxy-D-xylulose 5-phosphate. Pyruvate + D-Glyceraldehyde 3-phosphate <=> 1-Deoxy-D-xylulose 5-phosphate + CO2 (R05636, EC 2.2.1.7). Catalysed by 1-deoxy-D-xylulose-5-phosphate synthase: dxs (Pfl01_5007).
- [Enzyme]-cysteine + L-Cysteine => [Enzyme]-S-sulfanylcysteine. [Enzyme]-cysteine + L-Cysteine <=> [Enzyme]-S-sulfanylcysteine + L-Alanine (R07460, EC 2.8.1.7). Catalysed by cysteine desulfurase: iscS (Pfl01_4612), nifS (Pfl01_3912).
